One subsystem of AGORA2 Staphylococcus aureus M2, a genome-scale metabolic model of Staphylococcus aureus M2, version 2.01: 3 reactions and 2 genes.

- 6,7-dihydrobiopterin + H+ + NADH -> NAD+ + 5,6,7,8-tetrahydrobiopterin in the cytosol. 6, 7-Dihydropteridine Reductase (EC 1.5.1.34), encoded by C679_RS0104595. MetaNetX MNXR97436.
- GTP + H2O -> 7,8-dihydroneopterin 3-triphosphate(4-) + Formate + H+ in the cytosol. GTP Cyclohydrolase I (EC 3.5.4.16), encoded by 1233245.3.2175_2.peg. Rhea 17476; KEGG R00424; MetaNetX MNXR100453.
- 6,7-dihydrobiopterin + H+ + NADPH -> NADP+ + 5,6,7,8-tetrahydrobiopterin in the cytosol. NADPH:6, 7-Dihydropteridine Oxidoreductase Ec:1.5.1.34, encoded by C679_RS0104595. MetaNetX MNXR105334.

Subsystem: Tetrahydrobiopterin metabolism